# Lysine degradation - Tissierella sp. Yu-01
KEGG pathway tis00310
Organism: Tissierella sp. Yu-01 (Prokaryotes > Bacteria > other Bacillota > Tissierella)
Genes are placed on KEGG's reference pathway by orthology. The organism may not use every step.
Class: Metabolism > Amino acid metabolism

[Reactions]
* Acetoacetyl-CoA => Acetyl-CoA. 2 Acetyl-CoA <=> CoA + Acetoacetyl-CoA (R00238, EC 2.3.1.9). Catalysed by acetyl-CoA C-acetyltransferase: P3962_05620.
* Enzyme N6-(dihydrolipoyl)lysine => Enzyme N6-(lipoyl)lysine. Enzyme N6-(dihydrolipoyl)lysine + NAD+ <=> Enzyme N6-(lipoyl)lysine + NADH + H+ (R07618, EC 1.8.1.4). Catalysed by dihydrolipoyl dehydrogenase: lpdA (P3962_07585), lpdA (P3962_11125).
* 4-Trimethylammoniobutanal => 4-Trimethylammoniobutanoate. 4-Trimethylammoniobutanal + NAD+ + H2O <=> 4-Trimethylammoniobutanoate + NADH + H+ (R03283, EC 1.2.1.3). Catalysed by aldehyde dehydrogenase (NAD+): P3962_00140.
